One subsystem of Brevinemataceae_MAG_02_testmultiplegenomes (TheMEMOLab/SalmonMicrobialGenomeAtlas_SMGA), a genome-scale metabolic model of an organism or community that the file does not name: 30 reactions and 2 genes.

1. 3-deoxy-D-manno-octulosonic-acid 8-phosphate synthease, reversible
   D-Arabinose 5-phosphate + H2O + Phosphoenolpyruvate <=> 3-Deoxy-D-manno-octulosonate 8-phosphate + phosphate  (cytosol)

2. 3-deoxy-manno-octulosonate-8-phosphatase, EC 3.1.3.45
   H2O + 3-Deoxy-D-manno-octulosonate 8-phosphate => 3-Deoxy-D-manno-2-octulosonate + phosphate  (cytosol)
   Genes: Brevinemataceae_MAG_02__testmultiplegenomes.RAST.CDS.591

3. 3-deoxy-manno-octulosonate cytidylyltransferase, EC 2.7.7.38
   CTP + 3-Deoxy-D-manno-2-octulosonate => CMP-3-deoxy-D-manno-octulosonate + Diphosphate  (cytosol)

4. 3-deoxy-D-manno-octulosonic acid transferase
   CMP-3-deoxy-D-manno-octulosonate + KDO-lipid IV(A) <=> CMP + H+ + KDO(2)-lipid IV(A)  (cytosol)

5. Endotoxin Synthesis (lauroyl transferase), EC 2.3.1.241
   Dodecanoyl-ACP (n-C12:0ACP) + KDO(2)-lipid IV(A) => acyl carrier protein + KDO(2)-lipid IV(A) with laurate  (cytosol)

6. Endotoxin Synthesis (myristoyl transferase), EC 2.3.1.243
   KDO(2)-lipid IV(A) with laurate + Myristoyl-ACP (n-C14:0ACP) => acyl carrier protein + KDO(2)-lipid (A)  (cytosol)

7. heptosyltransferase I (LPS core synthesis), EC 2.4
   ADP-L-glycero-D-manno-heptose + KDO(2)-lipid (A) => ADP + H+ + heptosyl-kdo2-lipidA  (cytosol)

8. heptosyltransferase II (LPS core synthesis), EC 2
   ADP-L-glycero-D-manno-heptose + heptosyl-kdo2-lipidA => ADP + H+ + heptosyl-heptosyl-kdo2-lipidA  (cytosol)

9. LPS heptose kinase I (LPS core synthesis)
   ATP + heptosyl-heptosyl-kdo2-lipidA => ADP + H+ + phospho-heptosyl-heptosyl-kdo2-lipidA  (cytosol)

10. heptosyltransferase III (LPS core synthesis)
   ADP-L-glycero-D-manno-heptose + phospho-heptosyl-heptosyl-kdo2-lipidA => ADP + H+ + heptosyl-phospho-heptosyl-heptosyl-kdo2-lipidA  (cytosol)

11. LPS heptose kinase II (LPS core synthesis)
   ATP + heptosyl-phospho-heptosyl-heptosyl-kdo2-lipidA => ADP + H+ + phospho-heptosyl-phospho-heptosyl-heptosyl-kdo2-lipidA  (cytosol)

12. 3-deoxy-D-manno-octulosonic acid transferase III (LPS core biosynthesis)
   CMP-3-deoxy-D-manno-octulosonate + phospho-heptosyl-phospho-heptosyl-heptosyl-kdo2-lipidA => CMP + H+ + kdo-phospho-heptosyl-phospho-heptosyl-heptosyl-kdo2-lipidA  (cytosol)

13. rhamnosyltransferase I (LPS core biosynthesis)
   dTDP-L-rhamnose + kdo-phospho-heptosyl-phospho-heptosyl-heptosyl-kdo2-lipidA => dTDP + H+ + inner core oligosaccharide lipid A (E coli)  (cytosol)

14. glucosyltransferase I (LPS core synthesis)
   inner core oligosaccharide lipid A (E coli) + UDPglucose => glucosyl-inner core oligosaccharide lipid A + H+ + UDP  (cytosol)

15. galactosyltransferase I (LPS core synthesis)
   glucosyl-inner core oligosaccharide lipid A + UDPglucose => galactosyl-glucosyl-inner core oligosaccharide lipid A + H+ + UDP  (cytosol)

16. glucosyltransferase II (LPS core synthesis)
   galactosyl-glucosyl-inner core oligosaccharide lipid A + UDPglucose => glucosyl-galactosyl-glucosyl-inner core oligosaccharide lipid A + H+ + UDP  (cytosol)

17. glucosyltransferase III (LPS core synthesis)
   glucosyl-galactosyl-glucosyl-inner core oligosaccharide lipid A + UDPglucose => glucosyl-glucosyl-galactosyl-glucosyl-inner core oligosaccharide lipid A + H+ + UDP  (cytosol)

18. heptosyltransferase IV (LPS core synthesis), EC 2.4.1.56
   ADP-L-glycero-D-manno-heptose + glucosyl-glucosyl-galactosyl-glucosyl-inner core oligosaccharide lipid A => ADP + core oligosaccharide lipid A + H+  (cytosol)

19. 3-deoxy-D-manno-octulosonic acid transferase, EC 2.4.99.12
   CMP-3-deoxy-D-manno-octulosonate + 2,3,23-Tetrakis(beta-hydroxymyristoyl)-D-glucosaminyl-1,6-beta-D-glucosamine 1,4-bisphosphate => CMP + H+ + KDO-lipid IV(A)  (cytosol)

20. sedoheptulose 7-phosphate isomerase (reversible)
   Sedoheptulose 7-phosphate <=> D-Glycero-D-manno-heptose 7-phosphate  (cytosol)

21. D-glycero-D-manno-heptose 7-phosphate kinase
   ATP + D-Glycero-D-manno-heptose 7-phosphate => ADP + D-Glycero-D-manno-heptose 1,7-bisphosphate + H+  (cytosol)

22. D-glycero-D-manno-heptose 1,7-bisphosphate phosphatase
   D-Glycero-D-manno-heptose 1,7-bisphosphate + H2O => D-Glycero-D-manno-heptose 1-phosphate + phosphate  (cytosol)

23. D-glycero-D-manno-hepose 1-phosphate adenyltransferase, EC 2.7.7.70
   ATP + D-Glycero-D-manno-heptose 1-phosphate + H+ => ADP-D-glycero-D-manno-heptose + Diphosphate  (cytosol)

24. ADP-D-glycero-D-manno-heptose epimerase, EC 5.1.3.20
   ADP-D-glycero-D-manno-heptose => ADP-L-glycero-D-manno-heptose  (cytosol)

25. dTDP-4-dehydrorhamnose reductase, reversible
   dTDP-4-dehydro-6-deoxy-L-mannose(2-) + H+ + NADPH <=> dTDP-L-rhamnose + NADP+  (cytosol)

26. UDP-3-O-acetylglucosamine deacetylase, EC 3.5.1.108
   H2O + UDP-3-O-(3-hydroxytetradecanoyl)-N-acetylglucosamine => Acetate + UDP-3-O-(3-hydroxytetradecanoyl)-D-glucosamine  (cytosol)

27. UDP-3-O-(3-hydroxymyristoyl)glucosamine acyltransferase, EC 2.3.1.191
   (R)-3-Hydroxytetradecanoyl-[acyl-carrier protein] + UDP-3-O-(3-hydroxytetradecanoyl)-D-glucosamine => acyl carrier protein + H+ + UDP-2,3-bis(3-hydroxytetradecanoyl)glucosamine  (cytosol)

28. Lipid A disaccaride synthase, EC 2.4.1.182
   2,3-Bis(3-hydroxytetradecanoyl)-beta-D-glucosaminyl 1-phosphate + UDP-2,3-bis(3-hydroxytetradecanoyl)glucosamine => H+ + Lipid A Disaccharide + UDP  (cytosol)
   Genes: Brevinemataceae_MAG_02__testmultiplegenomes.RAST.CDS.636

29. Tetraacyldisaccharide 4kinase, EC 2.7.1.130
   ATP + Lipid A Disaccharide => ADP + H+ + 2,3,23-Tetrakis(beta-hydroxymyristoyl)-D-glucosaminyl-1,6-beta-D-glucosamine 1,4-bisphosphate  (cytosol)

30. UDP-sugar hydrolase, EC 3.6.1.54
   H2O + UDP-2,3-bis(3-hydroxytetradecanoyl)glucosamine => 2 H+ + 2,3-Bis(3-hydroxytetradecanoyl)-beta-D-glucosaminyl 1-phosphate + UMP  (cytosol)

Genes: Brevinemataceae_MAG_02__testmultiplegenomes.RAST.CDS.591, Brevinemataceae_MAG_02__testmultiplegenomes.RAST.CDS.636

Subsystem: Lipopolysaccharide biosynthesis